Path2Models BMID000000142185: Aminoacyl-tRNA biosynthesis
Organism: Candidatus Endolissoclinum patella L2
22 reactions and 24 genes.
The model assigns no subsystems; reactions are grouped by the KEGG pathway of their KEGG reaction, so a group may be only a fragment of its pathway. Arrows are two-way because the pipeline did not curate directions.

reaction | equation | compartment | EC | gene rule | PMID
10-Formyltetrahydrofolate:L-methionyl-tRNA N-formyltransferase | (6S)-5,6,7,8-tetrahydrofolate + N-formylmethionyl-tRNA(fMet) <-> 10-formyltetrahydrofolate(2-) + Met-tRNA(Met) | intracellular | 2.1.2.9 | A1OE_355 | -
L-Methionine:tRNAMet ligase (AMP-forming) | H(+) + diphosphate(3-) + AMP + Met-tRNA(Met) <-> ATP + L-methionine zwitterion + tRNA(Met) | intracellular | 6.1.1.10 | A1OE_1480 | -
L-Cysteine:tRNA(Cys) ligase (AMP-forming) | H(+) + ATP + L-cysteine zwitterion + tRNA(Cys) <-> diphosphate(3-) + AMP + L-cysteinyl-tRNA(Cys) | intracellular | 6.1.1.16 | A1OE_96 | -
L-glutamate:tRNA(Glu) ligase (AMP-forming) | ATP + L-glutamate + tRNA(Glu) <-> diphosphate(3-) + AMP + L-glutamyl-tRNA(Glu) | intracellular | 6.1.1.17, 6.1.1.24 | A1OE_829 or A1OE_98 | -
Glu-tRNA(Gln):L-glutamine amido-ligase(ADP-forming) | H2O + ATP + L-glutamine zwitterion + L-glutamyl-tRNA(Glu) <-> 2 H(+) + ADP + L-glutamate + Gln-tRNA(Gln) + phosphate | intracellular | 6.3.5.7 | A1OE_380 or A1OE_381 | -
Asp-tRNA(Asn):L-glutamine amido-ligase (ADP-forming) | H2O + ATP + L-glutamine zwitterion + L-aspartyl-tRNA(Asn) <-> 2 H(+) + ADP + L-glutamate + Asn-tRNA(Asn) + phosphate | intracellular | 6.3.5.6 | A1OE_380 or A1OE_381 | -
L-Isoleucine:tRNA(Ile) ligase (AMP-forming) | H(+) + diphosphate(3-) + AMP + L-isoleucyl-tRNA(Ile) <-> L-isoleucine zwitterion + ATP + tRNA(Ile) | intracellular | 6.1.1.5 | A1OE_1506 | -
L-Histidine:tRNA(His) ligase (AMP-forming) | H(+) + diphosphate(3-) + AMP + L-histidyl-tRNA(His) <-> L-histidine zwitterion + ATP + tRNA(His) | intracellular | 6.1.1.21 | A1OE_360 | -
L-Phenylalanine:tRNA(Ala) ligase (AMP-forming) | H(+) + diphosphate(3-) + AMP + L-phenylalanyl-tRNA(Phe) <-> ATP + tRNA(Phe) + L-phenylalanine | intracellular | 6.1.1.20 | A1OE_1146 or A1OE_1147 | -
L-Arginine:tRNA(Arg) ligase (AMP-forming) | 2 H(+) + diphosphate(3-) + AMP + Arg-tRNA(Arg) <-> ATP + L-argininium(1+) + tRNA(Arg) | intracellular | 6.1.1.19 | A1OE_991 | -
glycine:tRNA(Gly) ligase (AMP-forming) | H(+) + diphosphate(3-) + AMP + glycyl-tRNA(Gly) <-> glycine + ATP + tRNA(Gly) | intracellular | 6.1.1.14 | A1OE_151 or A1OE_152 | -
L-Aspartate:tRNA(Asp) ligase (AMP-forming) | ATP + L-aspartate(1-) + tRNA(Asp) <-> diphosphate(3-) + AMP + L-aspartyl-tRNA(Asn) | intracellular | 6.1.1.12, 6.1.1.23 | A1OE_1293 | -
L-Serine:tRNA(Ser) ligase (AMP-forming) | H(+) + diphosphate(3-) + AMP + L-seryl-tRNA(Ser) <-> ATP + L-serine + tRNA(Ser) | intracellular | 6.1.1.11 | A1OE_984 | -
L-serine:tRNASec ligase (AMP-forming) | H(+) + ATP + L-serine + tRNA(Sec) <-> diphosphate(3-) + AMP + L-seryl-tRNA(Sec) | intracellular | 6.1.1.11 | A1OE_984 | -
L-Valine:tRNAVal ligase (AMP-forming) | H(+) + diphosphate(3-) + AMP + L-valyl-tRNA(Val) <-> L-valine zwitterion + ATP + tRNA(Val) | intracellular | 6.1.1.9 | A1OE_412 | -
L-Alanine:tRNA(Ala) ligase (AMP-forming) | H(+) + diphosphate(3-) + AMP + Ala-tRNA(Ala) <-> ATP + L-alanine zwitterion + tRNA(Ala) | intracellular | 6.1.1.7 | A1OE_944 | -
L-Lysine:tRNALys ligase (AMP-forming) | H(+) + ATP + L-lysinium(1+) + MNXM95609 <-> diphosphate(3-) + AMP + L-lysyl-tRNA(Lys) | intracellular | 6.1.1.6 | A1OE_1295 | -
L-Leucine:tRNA(Leu) ligase (AMP-forming) | H(+) + diphosphate(3-) + AMP + Leu-tRNA(Leu) <-> L-leucine zwitterion + ATP + tRNA(Leu) | intracellular | 6.1.1.4 | A1OE_477 | -
L-Threonine:tRNA(Thr) ligase (AMP-forming) | H(+) + diphosphate(3-) + AMP + L-threonyl-tRNA(Thr) <-> L-threonine zwitterion + ATP + tRNA(Thr) | intracellular | 6.1.1.3 | A1OE_1083 | -
L-Tryptophan -tRNA(Trp) ligase (AMP-forming) | H(+) + diphosphate(3-) + AMP + L-tryptophyl-tRNA(Trp) <-> ATP + tRNA(Trp) + L-tryptophan zwitterion | intracellular | 6.1.1.2 | A1OE_19 | -
L-Tyrosine:tRNA(Tyr) ligase (AMP-forming) | H(+) + diphosphate(3-) + AMP + L-tyrosyl-tRNA(Tyr) <-> ATP + L-tyrosine zwitterion + tRNA(Tyr) | intracellular | 6.1.1.1 | A1OE_169 | -
L-proline:tRNA(Pro) ligase (AMP-forming) | H(+) + diphosphate(3-) + AMP + L-prolyl-tRNA(Pro) <-> L-proline + ATP + tRNA(Pro) | intracellular | 6.1.1.15 | A1OE_929 | -

Genes: A1OE_355, A1OE_829, A1OE_98, A1OE_1506, A1OE_360, A1OE_1146, A1OE_1147, A1OE_991, A1OE_96, A1OE_151, A1OE_152, A1OE_1293, A1OE_984, A1OE_1480, A1OE_412, A1OE_944, A1OE_1295, A1OE_477, A1OE_1083, A1OE_19, A1OE_169, A1OE_929, A1OE_380, A1OE_381